The Consensus Genome-Scale Metabolic Model of Kluyveromyces marxianus (LabFisUFV/KmarxianusEthanol): Amino sugar and nucleotide sugar metabolism
Organism: Kluyveromyces marxianus
9 reactions and 13 genes.

- 2 ferricytochrome b5 [mitochondrion] + NADH [cytoplasm] ⇌ 2 ferrocytochrome b5 [mitochondrion] + H+ [mitochondrion] + NAD [mitochondrion]. NADH:ferricytochrome-b5 oxidoreductase (EC 1.6.2.2), encoded by CBR1 or MCR1 or PGA3.
- ATP + D-glucosamine + H+ → ADP + alpha-D-glucosamine 6-phosphate in the cytoplasm. ATP:D-glucosamine 6-phosphotransferase (EC 2.7.1.1, 2.7.1.8), encoded by HXK1.
- alpha-D-glucosamine 6-phosphate + H2O ⇌ ammonium + D-fructose 6-phosphate + H+ in the cytoplasm. D-glucosamine-6-phosphate aminohydrolase (ketol isomerizing); (EC 3.5.99.6), no gene assigned.
- acetyl-CoA + alpha-D-glucosamine 6-phosphate → CoA + 2 H+ + N-acetyl-D-glucosamine 6-phosphate in the cytoplasm. acetyl-CoA:D-glucosamine-6-phosphate N-acetyltransferase (EC 2.3.1.4), encoded by GNA1.
- 2 H+ + N-acetyl-D-glucosamine 6-phosphate ⇌ N-acetyl-alpha-D-glucosamine 1-phosphate in the cytoplasm. N-Acetyl-D-glucosamine 1-phosphate 1,6-phosphomutase (EC 5.4.2.3), encoded by PCM1.
- N-acetyl-alpha-D-glucosamine 1-phosphate + UTP → diphosphate + H+ + UDP-N-acetyl-alpha-D-glucosamine in the cytoplasm. UTP:N-acetyl-alpha-D-glucosamine-1-phosphate uridylyltransferase (EC 2.7.7.23), encoded by QRI1.
- UDP-N-acetyl-alpha-D-glucosamine ⇌ UDP-N-acetyl-D-galactosamine in the cytoplasm. UDP-N-acetyl-D-glucosamine 4-epimerase (EC 5.1.3.2, 5.1.3.7), encoded by GAL10.
- UDP-N-acetyl-alpha-D-glucosamine → chitin + H+ + UDP in the cytoplasm. UDP-N-acetyl-alpha-D-glucosamine[c] => chitin[c]+UDP[c], encoded by CHS1 or CHS2 or CHS3.
- chitin + H2O ⇌ N-acetyl-D-glucosamine in the cytoplasm. chitin[c]+H2O[c]<=>N-acetyl-D-glucosamine[c], encoded by CTS1 or CTS2.